Fatty acid biosynthesis - Arthrobacter sp. ZXY-2
KEGG pathway arx00061
Organism: Arthrobacter sp. ZXY-2 (Prokaryotes > Bacteria > Actinomycetota > Arthrobacter)
Genes are placed on KEGG's reference pathway by orthology. The organism may not use every step.
Class: Metabolism > Lipid metabolism

## Fatty acid biosynthesis, initiation (module M00082, partly present)
1) Acetyl-CoA <=> Malonyl-CoA. ATP + Acetyl-CoA + HCO3- <=> ADP + Orthophosphate + Malonyl-CoA (R00742, EC 6.4.1.2). Catalysed by acetyl-CoA carboxylase, biotin carboxylase subunit: accC (ARZXY2_2887); acetyl-CoA carboxylase biotin carboxyl carrier protein: ARZXY2_2886; acetyl-CoA/propionyl-CoA/long-chain acyl-CoA carboxylase, biotin carboxylase, biotin carboxyl carrier protein: bccA (ARZXY2_3560), bccA (ARZXY2_3845), bccA (ARZXY2_2627).
2) Malonyl-CoA => Malonyl-[acyl-carrier protein]. Malonyl-CoA + Acyl-carrier protein <=> CoA + Malonyl-[acyl-carrier protein] (R01626, EC 2.3.1.39). Catalysed by [acyl-carrier-protein] S-malonyltransferase: fabD (ARZXY2_1531).
3) From the substrate of step 1: Acetyl-CoA => Acetyl-[acyl-carrier protein]. Reaction R01624. No gene is listed for this step.
4) Acetyl-[acyl-carrier protein] + Malonyl-[acyl-carrier protein] => Acetoacetyl-[acp]. Acetyl-[acyl-carrier protein] + Malonyl-[acyl-carrier protein] <=> Acetoacetyl-[acp] + CO2 + Acyl-carrier protein (R04355, EC 2.3.1.179). Catalysed by 3-oxoacyl-[acyl-carrier-protein] synthase II: fabF (ARZXY2_1528).
  Alternative to steps 3-4: Acetyl-CoA + Malonyl-[acyl-carrier protein] => Acetoacetyl-[acp]. Acetyl-CoA + Malonyl-[acyl-carrier protein] <=> Acetoacetyl-[acp] + CoA + CO2 (R10707, EC 2.3.1.180). Catalysed by 3-oxoacyl-[acyl-carrier-protein] synthase III: fabH (ARZXY2_1530).

## Further reactions
  Acetoacetyl-[acp] <=> (3R)-3-Hydroxybutanoyl-[acyl-carrier protein]. (3R)-3-Hydroxybutanoyl-[acyl-carrier protein] + NADP+ <=> Acetoacetyl-[acp] + NADPH + H+ (R04533, EC 1.1.1.100). Catalysed by 3-oxoacyl-[acyl-carrier protein] reductase: fabG (ARZXY2_2649), fabG (ARZXY2_1359), fabG (ARZXY2_1838), fabG (ARZXY2_1858), fabG (ARZXY2_2921).
  Butyryl-[acp] + Malonyl-[acyl-carrier protein] => 3-Oxohexanoyl-[acp]. Butyryl-[acp] + Malonyl-[acyl-carrier protein] <=> 3-Oxohexanoyl-[acp] + CO2 + Acyl-carrier protein (R04952, EC 2.3.1.179). Catalysed by 3-oxoacyl-[acyl-carrier-protein] synthase II: fabF.
  3-Oxohexanoyl-[acp] <=> (3R)-3-Hydroxyhexanoyl-[acyl-carrier protein]. (3R)-3-Hydroxyhexanoyl-[acyl-carrier protein] + NADP+ <=> 3-Oxohexanoyl-[acp] + NADPH + H+ (R04953, EC 1.1.1.100). Catalysed by 3-oxoacyl-[acyl-carrier protein] reductase: fabG.
  Hexanoyl-[acp] + Malonyl-[acyl-carrier protein] => 3-Oxooctanoyl-[acp]. Hexanoyl-[acp] + Malonyl-[acyl-carrier protein] <=> 3-Oxooctanoyl-[acp] + CO2 + Acyl-carrier protein (R04957, EC 2.3.1.179). Catalysed by 3-oxoacyl-[acyl-carrier-protein] synthase II: fabF.
  3-Oxooctanoyl-[acp] <=> (3R)-3-Hydroxyoctanoyl-[acyl-carrier protein]. (3R)-3-Hydroxyoctanoyl-[acyl-carrier protein] + NADP+ <=> 3-Oxooctanoyl-[acp] + NADPH + H+ (R04536, EC 1.1.1.100). Catalysed by 3-oxoacyl-[acyl-carrier protein] reductase: fabG.
  Octanoyl-[acp] + Malonyl-[acyl-carrier protein] => 3-Oxodecanoyl-[acp]. Octanoyl-[acp] + Malonyl-[acyl-carrier protein] <=> 3-Oxodecanoyl-[acp] + CO2 + Acyl-carrier protein (R04960, EC 2.3.1.179). Catalysed by 3-oxoacyl-[acyl-carrier-protein] synthase II: fabF.
  3-Oxodecanoyl-[acp] <=> (3R)-3-Hydroxydecanoyl-[acyl-carrier protein]. (3R)-3-Hydroxydecanoyl-[acyl-carrier protein] + NADP+ <=> 3-Oxodecanoyl-[acp] + NADPH (R04534, EC 1.1.1.100). Catalysed by 3-oxoacyl-[acyl-carrier protein] reductase: fabG.
  Decanoyl-[acp] + Malonyl-[acyl-carrier protein] => 3-Oxododecanoyl-[acp]. Decanoyl-[acp] + Malonyl-[acyl-carrier protein] <=> 3-Oxododecanoyl-[acp] + CO2 + Acyl-carrier protein (R04963, EC 2.3.1.179). Catalysed by 3-oxoacyl-[acyl-carrier-protein] synthase II: fabF.
  3-Oxododecanoyl-[acp] <=> (3R)-3-Hydroxydodecanoyl-[acyl-carrier protein]. (3R)-3-Hydroxydodecanoyl-[acyl-carrier protein] + NADP+ <=> 3-Oxododecanoyl-[acp] + NADPH + H+ (R04964, EC 1.1.1.100). Catalysed by 3-oxoacyl-[acyl-carrier protein] reductase: fabG.
  Dodecanoyl-[acyl-carrier protein] + Malonyl-[acyl-carrier protein] => 3-Oxotetradecanoyl-[acp]. Dodecanoyl-[acyl-carrier protein] + Malonyl-[acyl-carrier protein] <=> 3-Oxotetradecanoyl-[acp] + CO2 + Acyl-carrier protein (R04726, EC 2.3.1.179). Catalysed by 3-oxoacyl-[acyl-carrier-protein] synthase II: fabF.
  3-Oxotetradecanoyl-[acp] <=> (3R)-3-Hydroxytetradecanoyl-[acyl-carrier protein]. (3R)-3-Hydroxytetradecanoyl-[acyl-carrier protein] + NADP+ <=> 3-Oxotetradecanoyl-[acp] + NADPH + H+ (R04566, EC 1.1.1.100). Catalysed by 3-oxoacyl-[acyl-carrier protein] reductase: fabG.
  Tetradecanoyl-[acp] + Malonyl-[acyl-carrier protein] => 3-Oxohexadecanoyl-[acp]. Tetradecanoyl-[acp] + Malonyl-[acyl-carrier protein] <=> 3-Oxohexadecanoyl-[acp] + CO2 + Acyl-carrier protein (R04968, EC 2.3.1.179). Catalysed by 3-oxoacyl-[acyl-carrier-protein] synthase II: fabF.
  3-Oxohexadecanoyl-[acp] <=> (3R)-3-Hydroxypalmitoyl-[acyl-carrier protein]. (3R)-3-Hydroxypalmitoyl-[acyl-carrier protein] + NADP+ <=> 3-Oxohexadecanoyl-[acp] + NADPH + H+ (R04543, EC 1.1.1.100). Catalysed by 3-oxoacyl-[acyl-carrier protein] reductase: fabG.
  Hexadecanoic acid => Palmitoyl-CoA. ATP + Hexadecanoic acid + CoA <=> AMP + Palmitoyl-CoA + Diphosphate (R01280, EC 6.2.1.3). Catalysed by long-chain-fatty-acid---CoA ligase: fadD (ARZXY2_2298), ARZXY2_2696.
  Acyl-[acyl-carrier protein] + Malonyl-[acyl-carrier protein] => 3-Oxoacyl-[acyl-carrier protein]. Acyl-[acyl-carrier protein] + Malonyl-[acyl-carrier protein] <=> 3-Oxoacyl-[acyl-carrier protein] + CO2 + Acyl-carrier protein (R02768, EC 2.3.1.179). Catalysed by 3-oxoacyl-[acyl-carrier-protein] synthase II: fabF.
  3-Oxoacyl-[acyl-carrier protein] <=> (3R)-3-Hydroxyacyl-[acyl-carrier protein]. (3R)-3-Hydroxyacyl-[acyl-carrier protein] + NADP+ <=> 3-Oxoacyl-[acyl-carrier protein] + NADPH + H+ (R02767, EC 1.1.1.100). Catalysed by 3-oxoacyl-[acyl-carrier protein] reductase: fabG.
  Hexadecanoyl-[acp] + Malonyl-[acyl-carrier protein] => 3-Oxostearoyl-[acp]. Hexadecanoyl-[acp] + Malonyl-[acyl-carrier protein] <=> 3-Oxostearoyl-[acp] + Acyl-carrier protein + CO2 (R07762, EC 2.3.1.179). Catalysed by 3-oxoacyl-[acyl-carrier-protein] synthase II: fabF.
  3-Oxostearoyl-[acp] <=> (3R)-3-Hydroxyoctadecanoyl-[acyl-carrier protein]. 3-Oxostearoyl-[acp] + NADPH + H+ <=> (3R)-3-Hydroxyoctadecanoyl-[acyl-carrier protein] + NADP+ (R07763, EC 1.1.1.100). Catalysed by 3-oxoacyl-[acyl-carrier protein] reductase: fabG.
  Long-chain fatty acid => Long-chain acyl-CoA. ATP + Long-chain fatty acid + CoA <=> AMP + Diphosphate + Long-chain acyl-CoA (R00390, EC 6.2.1.3). Catalysed by long-chain-fatty-acid---CoA ligase: fadD, ARZXY2_2696.

## Other genes on the map
  acpP (ARZXY2_1529): acyl carrier protein [K02078]
  ARZXY2_2062: hypothetical protein [K02078]

## Modules complete in this genome
  beta-Oxidation, acyl-CoA synthesis (M00086)
